halo_metacycmodel_50 (Halo-GEM): C4 photosynthetic carbon assimilation cycle, PEPCK type
Organism: an organism that the file does not name
4 reactions and 4 genes.

reaction | equation | compartment | EC | gene rule | PMID
alanine aminotransferase;alanine:2-oxoglutarate aminotransferase;alanine transaminase;glutamatemdashpyruvate aminotransferase;L-alanine:2-oxoglutarate aminotransferase | 2-oxoglutarate + L-alanine <-> L-glutamate + pyruvate | system | 2.6.1.2 | g3101 | -
malate dehydrogenase (oxaloacetate-decarboxylating) (NADP+) | (S)-malate + NADP+ -> CO2 + NADPH + pyruvate | system | 1.1.1.40 | g1183 | -
phosphoenolpyruvate carboxykinase (ATP) | ATP + oxaloacetate -> ADP + CO2 + phosphoenolpyruvate | system | 4.1.1.49 | g0618 | -
phosphoenolpyruvate carboxylase | hydrogencarbonate + phosphoenolpyruvate -> oxaloacetate + phosphate | system | 4.1.1.31 | g0270 | -

Genes: g3101, g0618, g0270, g1183